Nocardioides sp. T5 (Dengtongchu/Genome-metabolic-model): Cholesterol degradation
Organism: Nocardioides sp. T5
29 reactions and 7 genes.
The model file names no subsystems; reactions are grouped by the subsystem or pathway that their identifiers have in BiGG, VMH, KEGG or MetaCyc, so a group may be only a fragment of its pathway.

1. MNXR6103
   Chsterol c + O2 → Cholest-4-en-3-one + Hydrogen peroxide  (cytosol)
   Genes: XPB95363_1

2. MNXR19061
   Cholest-4-en-3-one + NADH + O2 → H+ + H2O + 26-Hydroxycholest-4-en-3-one + NAD+  (cytosol)
   Genes: XPB96237_1

3. CYP2
   26-Hydroxycholest-4-en-3-one + NAD+ → H+ + NADH + 26-Oxocholest-4-en-3-one  (cytosol)
   Genes: XPB96237_1

4. CYP3
   H+ + NADH + O2 + 26-Oxocholest-4-en-3-one → 26-Carboxycholest-4-en-3-one + H2O + NAD+  (cytosol)
   Genes: XPB96237_1

5. MNXR86378
   ATP + 26-Carboxycholest-4-en-3-one + CoA + 3 H+ → ADP + CoA-cholest-4-en-3-one C8 side chain + Phosphate  (cytosol)

6. MNXR87732
   CoA-cholest-4-en-3-one C8 side chain + FAD → CoA-24-ene-cholest-4-en-3-one C8 side chain + FADH2  (cytosol)

7. ECHA191
   CoA-24-ene-cholest-4-en-3-one C8 side chain + H2O ⇌ CoA-24-hydroxy-cholest-4-en-3-one C8 side chain  (cytosol)

8. FADB2
   CoA-24-hydroxy-cholest-4-en-3-one C8 side chain + NAD+ → H+ + NADH + CoA-24-one-cholest-4-en-3-one C8 side chain  (cytosol)

9. MNXR76950
   CoA + CoA-24-one-cholest-4-en-3-one C8 side chain → CoA-cholest-4-en-3-one C5 side chain + Propanoyl-CoA  (cytosol)

10. MNXR87732
   CoA-cholest-4-en-3-one C5 side chain + FAD → CoA-22-ene-cholest-4-en-3-one C5 side chain + FADH2  (cytosol)

11. ECHA192
   CoA-22-ene-cholest-4-en-3-one C5 side chain + H2O ⇌ CoA-22-hydroxy-cholest-4-en-3-one C5 side chain  (cytosol)

12. FADB3
   CoA-22-hydroxy-cholest-4-en-3-one C5 side chain + NAD+ → H+ + NADH + CoA-22-one-cholest-4-en-3-one C5 side chain  (cytosol)

13. MNXR22325
   CoA + CoA-22-one-cholest-4-en-3-one C5 side chain → Acetyl-CoA + CoA-cholest-4-en-3-one C3 side chain  (cytosol)

14. MNXR87738
   CoA-cholest-4-en-3-one C3 side chain + FAD + H+ → CoA-20-ene-cholest-4-en-3-one C5 side chain + FADH2  (cytosol)

15. ECHA193
   CoA-20-ene-cholest-4-en-3-one C5 side chain + H2O ⇌ CoA-20-hydroxy-cholest-4-en-3-one C5 side chain  (cytosol)

16. MNXR76960
   CoA-20-hydroxy-cholest-4-en-3-one C5 side chain → Androst-4-ene-3,17-dione + 4 H+ + Propanoyl-CoA  (cytosol)

17. MNXR85993
   Androst-4-ene-3,17-dione + NAD+ → Androsta-1,4-diene-3,17-dione + H+ + NADH  (cytosol)

18. R09860
   Androsta-1,4-diene-3,17-dione + H+ + NADH + O2 → 9alpha-Hydroxyandrosta-1,4-diene-3,17-dione + H2O + NAD+  (cytosol)
   Genes: XPB94197_1

19. MNXR19078
   9alpha-Hydroxyandrosta-1,4-diene-3,17-dione → Secophenol  (cytosol)

20. MNXR75761
   Secophenol + Reduced FMN + O2 → 3,4-Dihydroxy-9,10-secoandrosta-1,3,5(10)-triene-9,17-dione + FMN C17H19N4O9P + H2O  (cytosol)
   Genes: XPB93877_1

21. R04597
   3,4-Dihydroxy-9,10-secoandrosta-1,3,5(10)-triene-9,17-dione + O2 → 9,10-disecoandrosta-1(10),2-dien-4-oate  (cytosol)
   Genes: XPB96279_1

22. MNXR76953
   9,10-disecoandrosta-1(10),2-dien-4-oate + H2O → (2Z,4Z)-2-Hydroxyhexa-2,4-dienoic acid + 3-[(3aS,4S,7aS)-7a-Methyl-1,5-dioxo-octahydro-1H-inden-4-yl]propanoic acid  (cytosol)
   Genes: XPB93486_1

23. R09960
   H2O + (2Z,4Z)-2-Hydroxyhexa-2,4-dienoic acid → 4-Hydroxy-2-oxohexanoic acid + H+  (cytosol)

24. HIPA
   H+ + 3-[(3aS,4S,7aS)-7a-Methyl-1,5-dioxo-octahydro-1H-inden-4-yl]propanoic acid + NADH → 3-[(3aS,4S,7aS)-7a-Methyl-1-hydroxy-5-oxo-octahydro-1H-inden-4-yl]propanoic acid + NAD+  (cytosol)

25. IPDAB
   3-[(3aS,4S,7aS)-7a-Methyl-1-hydroxy-5-oxo-octahydro-1H-inden-4-yl]propanoic acid + ATP + CoA + 3 H+ → 5-hydroxy-3-[(3aS,4S,5R,7aS)-7a-methyl-1,5-dioxo-octahydro-1H-inden-4-yl]propanoyl-CoA + AMP + Diphosphate  (cytosol)

26. MNXR87739
   5-hydroxy-3-[(3aS,4S,5R,7aS)-7a-methyl-1,5-dioxo-octahydro-1H-inden-4-yl]propanoyl-CoA + FAD → FADH2 + (2E)-3-[(3aS,4S,5R,7aS)-5-hydroxy-7a-methyl-1-oxo-octahydro-1H-inden-4-yl]prop-2-enoyl-CoA  (cytosol)
   Genes: XPB95313_1

27. MNXR84970
   H2O + (2E)-3-[(3aS,4S,5R,7aS)-5-hydroxy-7a-methyl-1-oxo-octahydro-1H-inden-4-yl]prop-2-enoyl-CoA → 3-[(3aS,4S,5R,7aS)-5-hydroxy-7a-methyl-1-oxo-octahydro-1H-inden-4-yl]-3-hydroxypropanoyl-CoA  (cytosol)

28. MNXR22345
   3-[(3aS,4S,5R,7aS)-5-hydroxy-7a-methyl-1-oxo-octahydro-1H-inden-4-yl]-3-hydroxypropanoyl-CoA + NAD+ → H+ + 3-[(3aS,4S,5R,7aS)-5-hydroxy-7a-methyl-1-oxo-octahydro-1H-inden-4-yl]-3-oxopropanoyl-CoA + NADH  (cytosol)

29. HIAA
   H2O + 3-[(3aS,4S,5R,7aS)-5-hydroxy-7a-methyl-1-oxo-octahydro-1H-inden-4-yl]-3-oxopropanoyl-CoA → Acetyl-CoA + 3-[(3aS,4S,5R,7aS)-5-hydroxy-7a-methyl-1-oxo-octahydro-1H-indene-4-carboxylate  (cytosol)

Genes: XPB95363_1, XPB96237_1, XPB95313_1, XPB93486_1, XPB93877_1, XPB96279_1, XPB94197_1